One subsystem of 1055527.3 (emmamglass/PATHGENN), a genome-scale metabolic model of Helicobacter pylori ELS37: 3 reactions and 3 genes.
The model file names no subsystems; reactions are grouped by the subsystem or pathway that their identifiers have in BiGG, VMH, KEGG or MetaCyc, so a group may be only a fragment of its pathway.
The model names genes by KEGG entries, such as hpe:HPELS_03835. These are probably homologs, not this organism's own genes.

reaction | equation | compartment | EC | gene rule | PMID
Glutamate Racemase | L-Glutamate <-> D-Glutamate | cytosol | 5.1.1.3 | hpe:HPELS_03835 | -
UDP-N-acetylmuramoyl-L-alanine:D-glutamate ligase(ADP-forming) | UDP-N-acetylmuramoyl-L-alanine + ATP + D-Glutamate -> UDP-N-acetylmuramoyl-L-alanyl-D-glutamate + ADP + Phosphate + H+ | cytosol | 6.3.2.9 | hpe:HPELS_04390 | -
UDP-N-acetylmuramate:L-alanine ligase (ADP-forming) | ATP + L-Alanine + UDP-MurNAc -> ADP + Phosphate + H+ + UDP-N-acetylmuramoyl-L-alanine | cytosol | 6.3.2.8 | hpe:HPELS_03435 | -

Subsystem: D-Glutamine and D-glutamate metabolism